One subsystem of YL27 (AGStecher/OMM12-Resource), a genome-scale metabolic model of an organism or community that the file does not name: 5 reactions and 3 genes.

1. N6-(1,2-dicarboxyethyl)AMP AMP-lyase (fumarate-forming), EC 4.3.2.2
   Adenylosuccinate <-> AMP + Fumarate  (cytosol)
   Genes: QQR09962_1

2. 1-(5'-Phosphoribosyl)-5-amino-4-(N-succinocarboxamide)-imidazole AMP-lyase, EC 4.3.2.2
   SAICAR <-> H+ + Fumarate + AICAR  (cytosol)
   Genes: QQR09962_1

3. 10-Formyltetrahydrofolate:5'-phosphoribosyl-5-amino-4-imidazolecarboxamide formyltransferase, EC 2.1.2.3
   10-Formyltetrahydrofolate + AICAR <-> Tetrahydrofolate + FAICAR  (cytosol)
   Genes: QQR09642_1

4. IMP 1,2-hydrolase (decyclizing), EC 3.5.4.10
   H2O + IMP <-> FAICAR  (cytosol)
   Genes: QQR09642_1

5. 1-(5-Phosphoribosyl)-5-amino-4-carboxyimidazole:L-aspartate ligase (ADP-forming), EC 6.3.2.6
   ATP + L-Aspartate + 5'-Phosphoribosyl-4-carboxy-5-aminoimidazole -> H+ + ADP + Phosphate + SAICAR  (cytosol)
   Genes: QQR09960_1

Genes: QQR09962_1, QQR09642_1, QQR09960_1

Subsystem: IMPSYN-HIGH-HCO3